Cardiolipin Biosynthesis CL(18:2(9Z,12Z)/20:3(11Z,14Z,17Z)/16:1(9Z)/22:5(4Z,7Z,10Z,13Z,16Z)) (SMP0658142)

Organism: Rattus norvegicus
Category: Metabolite Pathway / Metabolic

Description
Cardiolipin (CL) is an important component of the inner mitochondrial membrane where it constitutes about 20% of the total lipid composition. It is essential for the optimal function of numerous enzymes that are involved in mitochondrial energy metabolism (Wikipedia). Cardiolipin biosynthesis occurs mainly in the mitochondria, but there also exists an alternative synthesis route for CDP-diacylglycerol that takes place in the endoplasmic reticulum. This second route may supplement this pathway. All membrane-localized enzymes are coloured dark green in the image. First, dihydroxyacetone phosphate (or glycerone phosphate) from glycolysis is used by the cytosolic enzyme glycerol-3-phosphate dehydrogenase [NAD(+)] to synthesize sn-glycerol 3-phosphate. Second, the mitochondrial outer membrane enzyme glycerol-3-phosphate acyltransferase esterifies an acyl-group to the sn-1 position of sn-glycerol 3-phosphate to form 1-acyl-sn-glycerol 3-phosphate (lysophosphatidic acid or LPA). Third, the enzyme 1-acyl-sn-glycerol-3-phosphate acyltransferase converts LPA into phosphatidic acid (PA or 1,2-diacyl-sn-glycerol 3-phosphate) by esterifying an acyl-group to the sn-2 position of the glycerol backbone. PA is then transferred to the inner mitochondrial membrane to continue cardiolipin synthesis. Fourth, magnesium-dependent phosphatidate cytidylyltransferase catalyzes the conversion of PA into CDP-diacylglycerol. Fifth, CDP-diacylglycerol--glycerol-3-phosphate 3-phosphatidyltransferase synthesizes phosphatidylglycerophosphate (PGP). Sixth, phosphatidylglycerophosphatase and protein-tyrosine phosphatase dephosphorylates PGP to form phosphatidylglycerol (PG). Last, cardiolipin synthase catalyzes the synthesis of cardiolipin by transferring a phosphatidyl group from a second CDP-diacylglycerol to PG. It requires a divalent metal cation cofactor.

References
PMID 15057822, PMID 22673903, PMID 15489334, PMID 15632090